Arginine and proline metabolism in Staphylococcus aureus subsp aureus WW2703 97
Subsystem of AGORA2 Staphylococcus aureus subsp aureus WW2703 97, a genome-scale metabolic model of Staphylococcus aureus subsp aureus WW2703 97, version 2.01. It holds 22 reactions and 26 genes.

- 5-Deoxyadenosine + H2O → 5-deoxyribose + Adenine in the cytosol. 5-deoxyadenosine nuclosidase, no gene assigned.
- N(2)-acetyl-L-ornithine + 2-Oxoglutarate ⇌ 2-acetamido-5-oxopentanoate + L-glutamate in the cytosol. acetylornithine transaminase (EC 2.6.1.11), encoded by 585161.3.207_7.peg or 585161.3.217_7.peg.
- N(2)-acetyl-L-ornithine + L-glutamate ⇌ N-acetyl-L-glutamate(2-) + Ornithine in the cytosol. ornithine transacetylase (EC 2.3.1.35), encoded by 585161.3.1851_17.peg.
- N-acetyl-L-glutamate(2-) + ATP → N-acetyl-L-gamma-glutamyl phosphate(3-) + ADP in the cytosol. acetylglutamate kinase (EC 2.7.2.8), encoded by 585161.3.206_19_1.peg.
- 2-Oxoglutarate + Ornithine → L-Glutamate 5-semialdehyde + L-glutamate in the cytosol. ornithine transaminase (EC 2.6.1.13), encoded by SAYG_RS06925.
- S-Adenosyl-L-methionine + H+ → S-Adenosylmethioninamine + CO2 in the cytosol. Adenosylmethionine Decarboxylase (EC 4.1.1.50), no gene assigned.
- Allophanate + H2O + 3 H+ → 2 CO2 + 2 Ammonium in the cytosol. allophanate hydrolase (EC 3.5.1.54), encoded by (SAYG_RS09660 or SAYG_RS13585) and (SAYG_RS13580 or SAYG_RS09665).
- 4-Guanidinobutanamide + H2O → 4-Guanidinobutanoate + Ammonium in the cytosol. amidase (EC 3.5.1.4), encoded by SAYG_RS15720.
- H2O + 2-Phenylacetamide → Ammonium + phenylacetate in the cytosol. amidase (EC 3.5.1.4), encoded by SAYG_RS15720.
- Acetamide + H2O → Acetate + Ammonium in the cytosol. amidase (EC 3.5.1.4), encoded by SAYG_RS15720.
- Acrylamide + H2O → acrylate + Ammonium in the cytosol. amidase (EC 3.5.1.4), encoded by SAYG_RS15720.
- L-arginine + H2O → L-citrulline + Ammonium in the cytosol. Arginine deiminase (EC 3.5.3.6), encoded by SAYG_RS18640.
- ATP + CO2 + Ammonium ⇌ ADP + Carbamoyl phosphate + 2 H+ in the cytosol. Carbamate kinase (EC 2.7.2.2), encoded by SAYG_RS18625 or SAYG_RS11415.
- 2-Oxoglutarate + erythro-4-hydroxy-L-glutamate(1-) → 4-hydroxy-2-oxoglutarate(2-) + L-glutamate in the cytosol. L-Erythro-4-Hydroxyglutamate:2-Oxoglutarate Aminotransferase (EC 2.6.1.1), encoded by SAYG_RS15320 or SAYG_RS18045.
- 5-Methylthioadenosine + H2O → 5-Methylthio-D-ribose + Adenine in the cytosol. methylthioadenosine nucleosidase (EC 3.2.2.16), encoded by SAYG_RS13550 and SAYG_RS13550.
- L-arginine + H+ + NADPH + O2 → H2O + NADP+ + N-(omega)-Hydroxyarginine in the cytosol. Nitric Oxide Synthase (Intermediate Forming) (EC 1.14.13.39), encoded by SAYG_RS15215.
- NADPH + 2 N-(omega)-Hydroxyarginine + 2 O2 → 2 L-citrulline + 2 H2O + H+ + NADP+ + 2 Nitric oxide in the cytosol. N-(omega)-Hydroxyarginine,NADPH:oxygen oxidoreductase (nitric-oxide-forming) (EC 1.14.13.165), encoded by SAYG_RS15215.
- NADP+ + L-proline ⇌ 1-Pyrroline-5-carboxylate + 2 H+ + NADPH in the cytosol. L-ProlineNADP+ 5-oxidoreductase (EC 1.5.1.2), encoded by SAYG_RS13075.
- NAD+ + L-proline → 1-Pyrroline-5-carboxylate + 2 H+ + NADH in the cytosol. L-ProlineNAD+ 5-Oxidoreductase (EC 1.5.1.2, 1.5.99.8), encoded by SAYG_RS13075.
- FAD + L-proline → 1-Pyrroline-5-carboxylate + FADH2 + H+ in the cytosol. Proline Dehydrogenase (EC 1.5.-.-, 1.5.99.8), encoded by SAYG_RS14335.
- trans-4-hydroxy-L-proline + FAD ⇌ L-1-Pyrroline-3-hydroxy-5-carboxylate + FADH2 + H+ in the cytosol. Proline dehydrogenase (trans-4-Hydroxy-L-proline) (EC 1.5.99.8), encoded by SAYG_RS14335.
- H2O + 2 H+ + Urea → CO2 + 2 Ammonium in the cytosol. urease (EC 3.5.1.5), encoded by (SAYG_RS16985 and SAYG_RS16980 and SAYG_RS16990) or (SAYG_RS17010 and SAYG_RS17005 and SAYG_RS17000 and SAYG_RS16995).